One subsystem of Listeria grayi DSM 20601 (opencobra/cobratoolbox), a genome-scale metabolic model of Listeria grayi DSM 20601: 20 reactions and 16 genes.

reaction | equation | compartment | EC | gene rule | PMID
homoserine O-trans-acetylase | Acetyl-CoA + L-homoserine <-> O-Acetyl-L-homoserine + CoA | cytosol | 2.3.1.31 | 525367.9.peg.1519 | -
O-Acetyl-L-homoserine succinate-lyase (adding cysteine) | O-Acetyl-L-homoserine + L-cysteine -> acetate + L-cystathionine + H+ | cytosol | 2.5.1.48 | 525367.9.peg.630 | -
cysteine synthase (Thiosulfate) | O-Acetyl-L-serine + Reduced thioredoxin + thiosulfate(2-) <-> acetate + L-cysteine + H+ + Sulfite + Oxidized thioredoxin | cytosol | - | 525367.9.peg.163 or 525367.9.peg.2131 | -
Cysteine Desulfhydrase | L-cysteine + H2O -> Hydrogen sulfide + Ammonium + pyruvate | cytosol | 4.4.1.1, 4.4.1.28, 4.4.1.8 | 525367.9.peg.162 or 525367.9.peg.629 | -
cysteine synthase | O-Acetyl-L-serine + Hydrogen sulfide -> acetate + L-cysteine + H+ | cytosol | 2.5.1.47, 2.5.1.65 | 525367.9.peg.163 or 525367.9.peg.2131 | -
O-succinylhomoserine lyase reversible | L-cysteine + O-Succinyl-L-homoserine <-> L-cystathionine + H+ + Succinate | cytosol | - | 525367.9.peg.630 | -
Cystathionine G-Lyase | L-cystathionine + H2O -> 2-Oxobutanoate + L-cysteine + Ammonium | cytosol | 4.4.1.1 | 525367.9.peg.162 | -
O-succinylhomoserine lyase (elimination), reversible | H2O + O-Succinyl-L-homoserine <-> 2-Oxobutanoate + H+ + Ammonium + Succinate | cytosol | 2.5.1.48, 4.2.99.9, 4.3.1 | 525367.9.peg.630 | -
cystathionine b-lyase | L-cystathionine + H2O -> L-homocysteine + Ammonium + pyruvate | cytosol | 4.4.1.8 | 525367.9.peg.629 | -
Cystathionine Beta-Synthase | L-homocysteine + L-serine -> L-cystathionine + H2O | cytosol | 4.2.1.22 | 525367.9.peg.163 | -
5 methyltetrahydropteroyltriglutamate homocysteine S methyltransferase | 5 Methyltetrahydropteroyltri L glutamate + L-homocysteine -> L-methionine + Tetrahydropteroyltri L glutamate | cytosol | - | 525367.9.peg.631 | -
Methionine Adenosyltransferase | ATP + H2O + L-methionine -> S-Adenosyl-L-methionine + phosphate + Diphosphate | cytosol | 2.5.1.6 | 525367.9.peg.614 | -
Methyltransferase | 5 Methyltetrahydropteroyltri L glutamate + S-Adenosyl-L-homocysteine + H+ <-> S-Adenosyl-L-methionine + Tetrahydropteroyltri L glutamate | cytosol | - | 525367.9.peg.631 | -
S-Adenosyl-L-methionine DNA cytosine-5--methyltransferase | S-Adenosyl-L-methionine + DNA cytosine -> S-Adenosyl-L-homocysteine + DNA 5-methylcytosine + H+ | cytosol | - | 525367.9.peg.161 | -
S-adenosylhomocysteine nucleosidase reversible | S-Adenosyl-L-homocysteine + H2O <-> Adenine + S-Ribosyl-L-homocysteine | cytosol | 3.2.2.9 | 525367.9.peg.407 | -
S-ribosylhomocysteine cleavage enzyme | S-Ribosyl-L-homocysteine -> 4,5-dihydroxy-2,3-pentanedione + L-homocysteine | cytosol | 4.4.1.21 | 525367.9.peg.201 | -
O-succinylhomoserine lyase (H2S), irreversible | Hydrogen sulfide + O-Succinyl-L-homoserine -> H+ + L-homocysteine + Succinate | cytosol | 2.5.1.-, 2.5.1.48 | 525367.9.peg.630 | -
Serine acetyltransferase (EC 2.3.1.30) | Acetyl-CoA + L-serine -> O-Acetyl-L-serine + CoA | cytosol | - | 525367.9.peg.1019 or 525367.9.peg.32 | -
2-keto-4-methylthiobutyrate transamination | 2-keto-4-methylthiobutyrate + L-glutamate(1-) -> 2-Oxoglutarate + L-methionine | cytosol | 2.6.1.5, 2.6.1.57 | 525367.9.peg.1187 | -
L-Serine Ammonia-Lyase Ec:4.3.1.17 | L-serine -> Ammonium + pyruvate | cytosol | - | 525367.9.peg.1090 and 525367.9.peg.1091 | -

Genes: 525367.9.peg.631, 525367.9.peg.407, 525367.9.peg.161, 525367.9.peg.162, 525367.9.peg.629, 525367.9.peg.163, 525367.9.peg.2131, 525367.9.peg.1519, 525367.9.peg.614, 525367.9.peg.630, 525367.9.peg.201, 525367.9.peg.1019, 525367.9.peg.32, 525367.9.peg.1187, 525367.9.peg.1090, 525367.9.peg.1091

Subsystem: Methionine and cysteine metabolism